Cardiolipin Biosynthesis CL(a-13:0/i-22:0/i-15:0/a-25:0)[rac] (SMP0488826)

Organism: Homo sapiens
Category: Metabolite Pathway / Metabolic

Summary:
Cardiolipin (CL) is an important component of the inner mitochondrial membrane where it constitutes about 20% of the total lipid composition. It is essential for the optimal function of numerous enzymes that are involved in mitochondrial energy metabolism (Wikipedia). Cardiolipin biosynthesis occurs mainly in the mitochondria, but there also exists an alternative synthesis route for CDP-diacylglycerol that takes place in the endoplasmic reticulum. This second route may supplement this pathway. All membrane-localized enzymes are coloured dark green in the image. First, dihydroxyacetone phosphate (or glycerone phosphate) from glycolysis is used by the cytosolic enzyme glycerol-3-phosphate dehydrogenase [NAD(+)] to synthesize sn-glycerol 3-phosphate. Second, the mitochondrial outer membrane enzyme glycerol-3-phosphate acyltransferase esterifies an acyl-group to the sn-1 position of sn-glycerol 3-phosphate to form 1-acyl-sn-glycerol 3-phosphate (lysophosphatidic acid or LPA). Third, the enzyme 1-acyl-sn-glycerol-3-phosphate acyltransferase converts LPA into phosphatidic acid (PA or 1,2-diacyl-sn-glycerol 3-phosphate) by esterifying an acyl-group to the sn-2 position of the glycerol backbone. PA is then transferred to the inner mitochondrial membrane to continue cardiolipin synthesis. Fourth, magnesium-dependent phosphatidate cytidylyltransferase catalyzes the conversion of PA into CDP-diacylglycerol. Fifth, CDP-diacylglycerol--glycerol-3-phosphate 3-phosphatidyltransferase synthesizes phosphatidylglycerophosphate (PGP). Sixth, phosphatidylglycerophosphatase and protein-tyrosine phosphatase dephosphorylates PGP to form phosphatidylglycerol (PG). Last, cardiolipin synthase catalyzes the synthesis of cardiolipin by transferring a phosphatidyl group from a second CDP-diacylglycerol to PG. It requires a divalent metal cation cofactor.

Reactions among these elements:
1. Dihydroxyacetone phosphate + NADH => Glycerol 3-phosphate + NAD; catalysed by Glycerol-3-phosphate dehydrogenase [NAD(+)], cytoplasmic (GPD1)
2. Anteisotridecanoyl-CoA + Glycerol 3-phosphate => Coenzyme A + LysoPA(a-13:0/0:0); catalysed by Glycerol-3-phosphate acyltransferase (GPAM)
3. LysoPA(a-13:0/0:0) + Isodocosanoyl-CoA => PA(a-13:0/i-22:0) + Coenzyme A; catalysed by 1-Acyl-sn-glycerol-3-phosphate acyltransferase epsilon (AGPAT5)
4. Cytidine triphosphate + PA(a-13:0/i-22:0) => Pyrophosphate + CDP-DG(a-13:0/i-22:0); catalysed by Phosphatidate cytidylyltransferase 2 (CDS2)
5. CDP-DG(a-13:0/i-22:0) + Glycerol 3-phosphate => PGP(a-13:0/i-22:0) + Cytidine monophosphate; catalysed by CDP-diacylglycerol--glycerol-3-phosphate 3-phosphatidyltransferase, mitochondrial (PGS1)

Proteins:
Glycerol-3-phosphate dehydrogenase [NAD(+)], cytoplasmic (GPD1, P21695); 1-Acyl-sn-glycerol-3-phosphate acyltransferase epsilon (AGPAT5, Q9NUQ2); Phosphatidate cytidylyltransferase 2 (CDS2, O95674); CDP-diacylglycerol--glycerol-3-phosphate 3-phosphatidyltransferase, mitochondrial (PGS1, Q32NB8); Phosphatidylglycerophosphatase and protein-tyrosine phosphatase 1 (PTPMT1, Q8WUK0); Cardiolipin synthase (CRLS1, Q9UJA2); Glycerol-3-phosphate acyltransferase

Genes in the diagram:
GPAM

Metabolites:
Anteisotridecanoyl-CoA; CDP-DG(a-13:0/i-22:0); CDP-DG(i-15:0/a-25:0); Coenzyme A; Cytidine monophosphate; Cytidine triphosphate; Dihydroxyacetone phosphate; Glycerol 3-phosphate; Hydrogen Ion; Isodocosanoyl-CoA; LysoPA(a-13:0/0:0); NAD; NADH; PA(a-13:0/i-22:0); PG(16:0/16:0); PGP(a-13:0/i-22:0); Phosphate; Pyrophosphate; Water

References:
PMID 16678169, PMID 21173190, PMID 22409430, PMID 16460752, PMID 18238778, PMID 24549054, PMID 7772607, PMID 14702039, PMID 17974005